One subsystem of Shewanella_frigidimarina_NCIMB_400_SEED_model (yw595/SEED), a genome-scale metabolic model of Shewanella frigidimarina NCIMB 400: 4 reactions and 4 genes.

reaction | equation | compartment | EC | gene rule | PMID
N-Formimino-L-glutamate formiminohydrolase | L-Glutamate + Formamide -> H2O + N-Formimino-L-glutamate | cytosol | 3.5.3.8 | peg.456 | -
4-imidazolone-5-propanoate amidohydrolase | H2O + 4-Imidazolone-5-propanoate -> N-Formimino-L-glutamate | cytosol | 3.5.2.7 | peg.3773 | -
4,5-Dihydro-4-oxo-5-imidazolepropanoate hydro-lyase | 4-Imidazolone-5-propanoate <-> H2O + Urocanate | cytosol | 4.2.1.49 | peg.3771 | -
L-Histidine ammonia-lyase | L-Histidine -> NH3 + Urocanate | cytosol | 4.3.1.3 | peg.3770 | -

Genes: peg.456, peg.3773, peg.3771, peg.3770

Subsystem: Histidine Degradation